Aminoacyl-tRNA biosynthesis in Yarrowia lipolytica
Subsystem of Genome-scale model of Yarrowia lipolytica W29 (yhong075-sketch/iyali26_gem), a genome-scale metabolic model of Yarrowia lipolytica. It holds 26 reactions and 26 genes.

1. alanyl-tRNA synthetase, EC 6.1.1.7
   L-alanine + ATP + tRNA(Ala) => AMP + diphosphate + Ala-tRNA(Ala)  (cytoplasm)
   Genes: YALI1_B05571g
   MetaNetX MNXR115678

2. arginyl-tRNA synthetase, EC 6.1.1.19
   ATP + L-arginine + tRNA(Arg) => AMP + diphosphate + Arg-tRNA(Arg)  (cytoplasm)
   Genes: YALI1_E21345g
   MetaNetX MNXR153017

3. arginyl-tRNA synthetase, EC 6.1.1.19
   ATP + L-arginine + tRNA(Arg), mitchondrial => AMP + diphosphate + Arg-tRNA(Arg)  (mitochondria)
   Genes: YALI1_E21345g
   MetaNetX MNXR153017

4. Asparaginyl-tRNA synthetase, EC 6.1.1.22
   ATP + L-asparagine + tRNA(Asn) => AMP + diphosphate + Asn-tRNA(Asn)  (cytoplasm)
   Genes: YALI1_E05907g
   MetaNetX MNXR153027

5. asparaginyl-tRNA synthetase, miotchondrial, EC 6.1.1.22
   ATP + L-asparagine + tRNA(Asn), mitchondrial => AMP + diphosphate + Asn-tRNA(Asn)  (mitochondria)
   Genes: YALI1_E05833g
   MetaNetX MNXR153029

6. Aspartyl-tRNA synthetase, EC 6.1.1.12
   ATP + L-aspartate + tRNA(Asp) => AMP + diphosphate + Asp-tRNA(Asp)  (cytoplasm)
   Genes: YALI1_D28087g
   MetaNetX MNXR115727

7. Aspartyl-tRNA synthetase, EC 6.1.1.12, 6.1.1.23
   ATP + L-aspartate + tRNA(Asp), mitchondrial => AMP + diphosphate + Asp-tRNA(Asp)  (mitochondria)
   Genes: YALI1_F33819g
   MetaNetX MNXR115727

8. cysteinyl-tRNA synthetase, EC 6.1.1.16
   ATP + L-cysteine + tRNA(Cys) => AMP + diphosphate + Cys-tRNA(Cys)  (cytoplasm)
   Genes: YALI1_D18577g
   MetaNetX MNXR153294

9. glutaminyl-tRNA synthetase, EC 6.1.1.18
   L-glutamine + ATP + tRNA(Gln) => AMP + diphosphate + Gln-tRNA(Gln)  (cytoplasm)
   Genes: YALI1_C04882g
   MetaNetX MNXR137259

10. glutamyl-tRNA synthetase, EC 6.1.1.17
   L-glutamate + ATP + tRNA(Glu) => AMP + diphosphate + Glu-tRNA(Glu)  (cytoplasm)
   Genes: YALI1_E33633g
   MetaNetX MNXR145080

11. glutamyl-tRNA synthetase, EC 6.1.1.17
   L-glutamate + ATP + tRNA(Glu), mitchondrial => AMP + diphosphate + Glu-tRNA(Glu)  (mitochondria)
   Genes: YALI1_E21230g
   MetaNetX MNXR145080

12. glycyl-tRNA synthetase, EC 6.1.1.14
   ATP + L-glycine + tRNA(Gly) => AMP + diphosphate + Gly-tRNA(Gly)  (cytoplasm)
   Genes: YALI1_E17574g
   MetaNetX MNXR145096

13. histidyl-tRNA synthetase, EC 6.1.1.21
   ATP + L-histidine + tRNA(His) => AMP + diphosphate + His-tRNA(His)  (cytoplasm)
   Genes: YALI1_E16068g
   MetaNetX MNXR115961

14. histidyl-tRNA synthetase, EC 6.1.1.21
   ATP + L-histidine + tRNA(His), mitchondrial => AMP + diphosphate + His-tRNA(His)  (mitochondria)
   Genes: YALI1_E16068g
   MetaNetX MNXR115961

15. lysyl-tRNA synthetase, EC 6.1.1.6
   ATP + L-lysine + tRNA(Lys) => AMP + diphosphate + Lys-tRNA(Lys)  (cytoplasm)
   Genes: YALI1_F21769g
   MetaNetX MNXR145482

16. lysyl-tRNA synthetase, EC 6.1.1.6
   ATP + L-lysine + tRNA(Lys), mitchondrial => AMP + diphosphate + Lys-tRNA(Lys)  (mitochondria)
   Genes: YALI1_D30570g
   MetaNetX MNXR145482

17. methionyl-tRNA synthetase, EC 6.1.1.10
   L-methionine + ATP + tRNA(Met) => AMP + diphosphate + Met-tRNA(Met)  (cytoplasm)
   Genes: YALI1_F37354g
   MetaNetX MNXR145597

18. methionyl-tRNA synthetase, EC 6.1.1.10
   ATP + L-methionine + tRNA(Met), mitchondrial => AMP + diphosphate + Met-tRNA(Met)  (mitochondria)
   Genes: YALI1_D04566g
   MetaNetX MNXR145597

19. phenylalanyl-tRNA synthetase, EC 6.1.1.20
   ATP + L-phenylalanine + tRNA(Phe) => AMP + diphosphate + Phe-tRNA(Phe)  (cytoplasm)
   Genes: COBRAProtein554 and YALI1_D20473g
   MetaNetX MNXR145998

20. phenylalanyl-tRNA synthetase, EC 6.1.1.20
   ATP + L-phenylalanine + tRNA(Phe), mitchondrial => AMP + diphosphate + Phe-tRNA(Phe)  (mitochondria)
   Genes: YALI1_C25782g
   MetaNetX MNXR145998

21. prolyl-tRNA synthetase, EC 6.1.1.15
   ATP + L-proline + tRNA(Pro) => H+_p+1 + AMP + diphosphate + Pro-tRNA(Pro)  (cytoplasm)
   Genes: YALI1_D19110g or YALI1_E05929g
   MetaNetX MNXR146134

22. seryl-tRNA synthetase, EC 6.1.1.11
   ATP + L-serine + tRNA(Ser) => AMP + diphosphate + Ser-tRNA(Ser)  (cytoplasm)
   Genes: YALI1_F03908g
   MetaNetX MNXR123879

23. threonyl-tRNA synthetase, EC 6.1.1.3
   ATP + L-threonine + tRNA(Thr) => AMP + diphosphate + Thr-tRNA(Thr)  (cytoplasm)
   Genes: YALI1_F14882g
   MetaNetX MNXR146545

24. threonyl-tRNA synthetase, EC 6.1.1.3
   ATP + L-threonine + tRNA(Thr), mitchondrial => AMP + diphosphate + Thr-tRNA(Thr)  (mitochondria)
   Genes: COBRAProtein641
   MetaNetX MNXR146545

25. tyrosyl-tRNA synthetase, EC 6.1.1.1
   ATP + L-tyrosine + tRNA(Tyr) => AMP + diphosphate + Tyr-tRNA(Tyr)  (cytoplasm)
   Genes: YALI1_C21487g
   MetaNetX MNXR146615

26. tyrosyl-tRNA synthetase, EC 6.1.1.1
   ATP + L-tyrosine + tRNA(Tyr), mitchondrial => AMP + diphosphate + Tyr-tRNA(Tyr)  (mitochondria)
   Genes: YALI1_E34408g
   MetaNetX MNXR146615

Genes: YALI1_B05571g, YALI1_E21345g, YALI1_E05907g, YALI1_E05833g, YALI1_D28087g, YALI1_F33819g, YALI1_D18577g, YALI1_C04882g, YALI1_E33633g, YALI1_E21230g, YALI1_E17574g, YALI1_E16068g, YALI1_F21769g, YALI1_D30570g, YALI1_F37354g, YALI1_D04566g, COBRAProtein554, YALI1_D20473g, YALI1_C25782g, YALI1_D19110g, YALI1_E05929g, YALI1_F03908g, YALI1_F14882g, COBRAProtein641, YALI1_C21487g, YALI1_E34408g